One subsystem of AGORA2 Clostridium botulinum F str 230613, a genome-scale metabolic model of Clostridium botulinum F str 230613, version 2.01: 6 reactions and 8 genes.

1. Acetylornithine deacetylase, reversible, EC 3.5.1.14, 3.5.1.16
   N(2)-acetyl-L-ornithine + H2O <-> Acetate + Ornithine  (cytosol)
   Genes: 758678.3.3817_8.peg

2. L Citrulline N5 carbamoyldihydrolase
   L-citrulline + H2O + 2 H+ <-> CO2 + Ammonium + Ornithine  (cytosol)
   Genes: g.3249.peg.1114 or g.3249.peg.3170 or g.3249.peg.1647

3. ornithine carbamoyltransferase, EC 2.1.3.3
   Carbamoyl phosphate + Ornithine <-> L-citrulline + H+ + phosphate  (cytosol)
   Genes: 758678.3.2732_21.peg or 758678.3.3050_21.peg

4. Ornithine Decarboxylase, EC 4.1.1.17
   H+ + Ornithine -> CO2 + Putrescine  (cytosol)
   Genes: ((g.3249.peg.2641)) or ((g.3249.peg.2834))

5. Spermidine Synthase, EC 2.5.1.16
   S-Adenosylmethioninamine + Putrescine -> 5-Methylthioadenosine + H+ + Spermidine  (cytosol)

6. L-Glutamate 5-Semialdehyde Dehydratase (Spontaneous)
   L-Glutamate 5-semialdehyde -> 1-Pyrroline-5-carboxylate + H2O + H+  (cytosol)

Subsystem: Urea cycle